KBase model GCF_001594265.1: Reactions with no subsystem (part 1 of 2)
Organism: Aggregatibacter actinomycetemcomitans
213 reactions and 159 genes.

- ATP + CoA + fa6 -> PPi + AMP + fa6coa in the cytosol. FACOAL160(ISO) (EC 6.2.1.3), encoded by ACT75_RS11115 and ACT75_RS11120 and ACT75_RS08655 and ACT75_RS00200.
- fa6coa + 1-isohexadecanoyl-sn-glycerol 3-phosphate -> CoA + H+ + 1,2-diisohexadecanoyl-sn-glycerol 3-phosphate in the cytosol. isohexadecanoyl-1-acylglycerol-3-phosphate O-acyltransferase (EC 2.3.1.51), encoded by ACT75_RS02985 and ACT75_RS04660.
- CTP + 1,2-diisohexadecanoyl-sn-glycerol 3-phosphate <-> PPi + H+ + CDP-1,2-diisohexadecanoylglycerol in the cytosol. isohexadecanoyl-phosphatidate cytidylyltransferase (EC 2.7.7.41), encoded by ACT75_RS04655 and ACT75_RS04715.
- L-Serine + CDP-1,2-diisohexadecanoylglycerol -> CMP + 2 H+ + Diisohexadecanoylphosphatidylserine in the cytosol. isohexadecanoyl-CDPdiacylglycerol-serine O-phosphatidyltransferase (EC 2.7.8.8), encoded by ACT75_RS04390.
- 2 H+ + Diisohexadecanoylphosphatidylserine <-> CO2 + Diisohexadecanoylphosphatidylethanolamine in the cytosol. isohexadecanoyl-phosphatidylserine decarboxylase (EC 4.1.1.65), encoded by ACT75_RS05805.
- Glycerol-3-phosphate + CDP-1,2-diisohexadecanoylglycerol <-> CMP + Diisohexadecanoylphosphatidylglycerophosphate in the cytosol. isohexadecanoyl-CDPdiacylglycerol:sn-glycerol-3-phosphate 3-phosphatidyltransferase (EC 2.7.8.5), encoded by ACT75_RS02555 and ACT75_RS04665.
- H2O + Diisohexadecanoylphosphatidylglycerophosphate -> Phosphate + H+ + Diisohexadecanoylphosphatidylglycerol in the cytosol. isohexadecanoyl-Phosphatidylglycerophosphate phosphohydrolase (EC 3.1.3.27), encoded by ACT75_RS10995 or ACT75_RS10205.
- 2 Diisohexadecanoylphosphatidylglycerol <-> Glycerol + Isohexadecanoylcardiolipin (B. subtilis) in the cytosol. isohexadecanoyl-cardiolipin synthase, encoded by ACT75_RS10850.
- 2 Phosphatidylglycerol dioctadecanoyl <-> Glycerol + Stearoylcardiolipin (B. subtilis) in the cytosol. stearoyl-cardiolipin synthase, encoded by ACT75_RS10850.
- 2 Diisoheptadecanoylphosphatidylglycerol <-> Glycerol + Isoheptadecanoylcardiolipin (B. subtilis) in the cytosol. isoheptadecanoyl-cardiolipin synthase, encoded by ACT75_RS10850.
- 2 Dianteisoheptadecanoylphosphatidylglycerol <-> Glycerol + Anteisoheptadecanoylcardiolipin (B. subtilis) in the cytosol. anteisoheptadecanoyl-cardiolipin synthase, encoded by ACT75_RS10850.
- 2 Phosphatidylglycerol ditetradecanoyl <-> Glycerol + Myristoylcardiolipin (B. subtilis) in the cytosol. myristoyl-cardiolipin synthase, encoded by ACT75_RS10850.
- 2 Diisopentadecanoylphosphatidylglycerol <-> Glycerol + Isopentadecanoylcardiolipin (B. subtilis) in the cytosol. isopentadecanoyl-cardiolipin synthase, encoded by ACT75_RS10850.
- 2 Phosphatidylglycerol dihexadecanoyl <-> Glycerol + Palmitoylcardiolipin (B. subtilis) in the cytosol. palmitoyl-cardiolipin synthase, encoded by ACT75_RS10850.
- 2 Diisotetradecanoylphosphatidylglycerol <-> Glycerol + Isotetradecanoylcardiolipin (B. subtilis) in the cytosol. isotetradecanoyl-cardiolipin synthase, encoded by ACT75_RS10850.
- 2 Dianteisopentadecanoylphosphatidylglycerol <-> Glycerol + Anteisopentadecanoylcardiolipin (B. subtilis) in the cytosol. anteisopentadecanoyl-cardiolipin synthase, encoded by ACT75_RS10850.
- 35.5403 H2O + 40.1102 ATP + 0.00309647 NAD + 0.00309647 NADP + 0.00309647 CoA + 0.00309647 FAD + 0.00309647 Pyridoxal phosphate + 0.00309647 S-Adenosyl-L-methionine + 0.219088 L-Glutamate + 0.00309647 Heme + 0.00309647 Mn2+ + 0.50987 Glycine + 0.00309647 Zn2+ + 0.427934 L-Alanine + 0.135407 GTP + 0.285438 L-Lysine + 0.200831 L-Aspartate + 0.00309647 GSH + 0.00309647 Sulfate + 0.246697 L-Arginine + 0.0841036 CTP + 0.219088 L-Glutamine + 0.179456 L-Serine + 0.00309647 TPP + 0.00309647 Cu2+ + 0.127801 L-Methionine + 0.0908319 UTP + 0.00309647 Ca2+ + 0.0472019 L-Tryptophan + 0.154519 L-Phenylalanine + 0.120677 L-Tyrosine + 0.0761465 L-Cysteine + 0.00309647 Tetrahydrofolate + 0.00309647 Cl- + 0.375389 L-Leucine + 0.0178801 dATP + 0.00309647 Putrescine + 0.0792636 L-Histidine + 0.184355 L-Proline + 0.200831 L-Asparagine + 0.00309647 Co2+ + 0.352233 L-Valine + 0.211073 L-Threonine + 0.00309647 Calomide + 0.00309647 10-Formyltetrahydrofolate + 0.00309647 K+ + 0.00309647 Riboflavin + 0.0141631 dGTP + 0.00309647 Mg + 0.00309647 Spermidine + 0.241799 L-Isoleucine + 0.00309647 5-Methyltetrahydrofolate + 0.0141631 dCTP + 0.0178801 TTP + 0.00309647 Siroheme + 0.0250106 Bactoprenyl diphosphate + 0.00309647 Fe2+ + 0.00309647 fe3 + 0.00309647 ACP + 0.00309647 2-Demethylmenaquinone 8 + 0.0250106 core oligosaccharide lipid A + 0.00309647 Menaquinone 8 + 0.010648 phosphatidylethanolamine dioctadecanoyl + 0.010648 Phosphatidylglycerol dioctadecanoyl + 0.00309647 Ubiquinone-8 + 0.0250106 Peptidoglycan polymer (n subunits) + 0.010648 Diisoheptadecanoylphosphatidylethanolamine + 0.010648 Dianteisoheptadecanoylphosphatidylethanolamine + 0.010648 Diisoheptadecanoylphosphatidylglycerol + 0.010648 Dianteisoheptadecanoylphosphatidylglycerol + 0.010648 Stearoylcardiolipin (B. subtilis) + 0.010648 Isoheptadecanoylcardiolipin (B. subtilis) + 0.010648 Anteisoheptadecanoylcardiolipin (B. subtilis) + Protein biosynthesis + DNA replication + RNA transcription -> 40 ADP + 39.9969 Phosphate + 0.484605 PPi + 40 H+ + 0.00309647 Dimethylbenzimidazole + 0.00309647 Cobinamide + Biomass + 0.00309647 apo-ACP + 0.0250106 Peptidoglycan polymer (n-1 subunits) in the cytosol. GramNegativeBiomass auto biomass, no gene assigned.
- Prenol-45n teichoic acid-glucose substituted + Peptidoglycan polymer (n-1 subunits) <-> H+ + Undecaprenylphosphate + glycerol teichoic acid (n=45), linked, glucose substituted in the cytosol. Teichoic acid (glucose substituted) export (EC 3.6.3.40), encoded by ACT75_RS06320.
- Prenol-45n teichoic acid + Peptidoglycan polymer (n-1 subunits) <-> H+ + Undecaprenylphosphate + glycerol teichoic acid (n=45), linked, unsubstituted in the cytosol. Teichoic acid (unsubstituted) export (EC 3.6.3.40), encoded by ACT75_RS06320.
- Prenol-45n teichoic acid-alanine substituted + Peptidoglycan polymer (n-1 subunits) <-> H+ + Undecaprenylphosphate + glycerol teichoic acid (n=45), linked, D-ala substituted in the cytosol. Teichoic acid (D-alanine substituted) export (EC 3.6.3.40), encoded by ACT75_RS06320.
- Undecaprenyl-diphospho-N-acetylmuramoyl--N-acetylglucosamine-L-ala-D-glu-meso-2-6-diaminopimeloyl-D-ala-D-ala + Peptidoglycan polymer (n-1 subunits) <-> Bactoprenyl diphosphate + Peptidoglycan polymer (n subunits) in the cytosol. Peptidoglycan subunit synthesis, encoded by ACT75_RS01500 and ACT75_RS05455 and ACT75_RS02470.
- ATP + 1,2-Diisohexadecanoyl-sn-glycerol <-> ADP + 1,2-diisohexadecanoyl-sn-glycerol 3-phosphate in the cytosol. isohexadecanoyl-Diacylglycerol kinase (EC 2.7.1.107), encoded by ACT75_RS05325.
- Glycerol-3-phosphate + fa6coa -> CoA + 1-isohexadecanoyl-sn-glycerol 3-phosphate in the cytosol. isohexadecanoyl-glycerol-3-phosphate O-acyltransferase (EC 2.3.1.15), encoded by ACT75_RS04335 or (ACT75_RS03320 and ACT75_RS05845).
- CoA + 2 H+ + 14-methyl-pentadecanoyl-ACP <-> fa6coa + ACP in the cytosol. 14-methyl-pentadecanoyl-ACP:[acyl-carrier-protein] transferase (EC 2.3.1.0), encoded by ACT75_RS05855.
- CoA + Myristoyl-ACP <-> Myristoyl-CoA + ACP in the cytosol. [Acyl-carrier-protein] acetyltransferase, encoded by ACT75_RS05855.
- Glycerol-3-phosphate + Myristoyl-CoA -> CoA + 1-tetradecanoyl-sn-glycerol 3-phosphate in the cytosol. myristoyl-glycerol-3-phosphate O-acyltransferase (EC 2.3.1.15), encoded by ACT75_RS04335 or (ACT75_RS03320 and ACT75_RS05845).
- H+ + Myristoyl-CoA + 1-tetradecanoyl-sn-glycerol 3-phosphate -> CoA + 1,2-ditetradecanoyl-sn-glycerol 3-phosphate in the cytosol. myristoyl-1-acylglycerol-3-phosphate O-acyltransferase (EC 2.3.1.51), encoded by ACT75_RS02985 and ACT75_RS04660.
- CoA + H+ + Octodecanoyl-ACP <-> strcoa + ACP in the cytosol. stearyl-ACP:[acyl-carrier-protein] transferase (EC 2.3.1.3), encoded by ACT75_RS05855.
- H+ + strcoa + 1-octadecanoyl-sn-glycerol 3-phosphate -> CoA + 1,2-dioctadecanoyl-sn-glycerol 3-phosphate in the cytosol. stearoyl-1-acylglycerol-3-phosphate O-acyltransferase (EC 2.3.1.51), encoded by ACT75_RS02985 and ACT75_RS04660.
- CoA + 2 H+ + 13-methyl-tetra-decanoyl-ACP <-> fa3coa + ACP in the cytosol. 13-methyl-tetra-decanoyl-ACP:[acyl-carrier-protein] transferase (EC 2.3.1.0), encoded by ACT75_RS05855.
- Glycerol-3-phosphate + fa3coa -> CoA + 1-isopentadecanoyl-sn-glycerol 3-phosphate in the cytosol. isopentadecanoyl-glycerol-3-phosphate O-acyltransferase (EC 2.3.1.15), encoded by ACT75_RS04335 or (ACT75_RS03320 and ACT75_RS05845).
- fa3coa + 1-isopentadecanoyl-sn-glycerol 3-phosphate -> CoA + H+ + 1,2-diisopentadecanoyl-sn-glycerol 3-phosphate in the cytosol. isopentadecanoyl-1-acylglycerol-3-phosphate O-acyltransferase (EC 2.3.1.51), encoded by ACT75_RS02985 and ACT75_RS04660.
- ATP + 1,2-Diisopentadecanoyl-sn-glycerol <-> ADP + 1,2-diisopentadecanoyl-sn-glycerol 3-phosphate in the cytosol. isopentadecanoyl-Diacylglycerol kinase (EC 2.7.1.107), encoded by ACT75_RS05325.
- CTP + 1,2-diisopentadecanoyl-sn-glycerol 3-phosphate <-> PPi + H+ + CDP-1,2-diisopentadecanoylglycerol in the cytosol. isopentadecanoyl-phosphatidate cytidylyltransferase (EC 2.7.7.41), encoded by ACT75_RS04655 and ACT75_RS04715.
- Glycerol-3-phosphate + CDP-1,2-diisopentadecanoylglycerol <-> CMP + Diisopentadecanoylphosphatidylglycerophosphate in the cytosol. isopentadecanoyl-CDPdiacylglycerol:sn-glycerol-3-phosphate 3-phosphatidyltransferase (EC 2.7.8.5), encoded by ACT75_RS02555 and ACT75_RS04665.
- H2O + Diisopentadecanoylphosphatidylglycerophosphate -> Phosphate + H+ + Diisopentadecanoylphosphatidylglycerol in the cytosol. isopentadecanoyl-Phosphatidylglycerophosphate phosphohydrolase (EC 3.1.3.27), encoded by ACT75_RS10995 or ACT75_RS10205.
- L-Serine + CDP-1,2-diisopentadecanoylglycerol -> CMP + 2 H+ + Diisopentadecanoylphosphatidylserine in the cytosol. isopentadecanoyl-CDPdiacylglycerol-serine O-phosphatidyltransferase (EC 2.7.8.8), encoded by ACT75_RS04390.
- 2 H+ + Diisopentadecanoylphosphatidylserine <-> CO2 + Diisopentadecanoylphosphatidylethanolamine in the cytosol. isopentadecanoyl-phosphatidylserine decarboxylase (EC 4.1.1.65), encoded by ACT75_RS05805.
- 2-Methylbutyryl-CoA + ACP <-> CoA + H+ + 2-methylbutyryl-ACP in the cytosol. 2-methylbutanoyl-CoA:[acyl-carrier-protein] transferase (EC 2.3.1.0), encoded by ACT75_RS05855.
- Malonyl-acyl-carrierprotein- + 2-methylbutyryl-ACP -> CO2 + ACP + 4-methyl-3-oxo-hexanoyl-ACP in the cytosol. 4-methyl-3-oxo-hexanoyl-ACP:malonyl-[acyl-carrier-protein] C-acyltransferase (decarboxylating) (EC 2.3.1.0), encoded by ACT75_RS05850.
- Isobutyryl-CoA + ACP <-> CoA + H+ + isobutyryl-ACP in the cytosol. 2-methylpropionyl-CoA:[acyl-carrier-protein] transferase (EC 2.3.1.0), encoded by ACT75_RS05855.
- Malonyl-acyl-carrierprotein- + isobutyryl-ACP -> CO2 + ACP + 4-methyl-3-oxo-pentanoyl-ACP in the cytosol. 2-methylpropionyl-ACP:malonyl-[acyl-carrier-protein] C-acyltransferase (decarboxylating) (EC 2.3.1.0), encoded by ACT75_RS05850.
- CoA + 2 H+ + 14-methyl-hexa-decanoyl-ACP <-> fa12coa + ACP in the cytosol. 14-methyl-hexa-decanoyl-ACP:[acyl-carrier-protein] transferase (EC 2.3.1.0), encoded by ACT75_RS05855.
- fa12coa + 1-anteisoheptadecanoyl-sn-glycerol 3-phosphate -> CoA + H+ + 1,2-dianteisoheptadecanoyl-sn-glycerol 3-phosphate in the cytosol. anteisoheptadecanoyl-1-acylglycerol-3-phosphate O-acyltransferase (EC 2.3.1.51), encoded by ACT75_RS02985 and ACT75_RS04660.
- ATP + 1,2-Dianteisoheptadecanoyl-sn-glycerol <-> ADP + 1,2-dianteisoheptadecanoyl-sn-glycerol 3-phosphate in the cytosol. anteisoheptadecanoyl-Diacylglycerol kinase (EC 2.7.1.107), encoded by ACT75_RS05325.
- CTP + 1,2-dianteisoheptadecanoyl-sn-glycerol 3-phosphate <-> PPi + H+ + CDP-1,2-dianteisoheptadecanoylglycerol in the cytosol. anteisoheptadecanoyl-phosphatidate cytidylyltransferase (EC 2.7.7.41), encoded by ACT75_RS04655 and ACT75_RS04715.
- L-Serine + CDP-1,2-dianteisoheptadecanoylglycerol -> CMP + 2 H+ + Dianteisoheptadecanoylphosphatidylserine in the cytosol. anteisoheptadecanoyl-CDPdiacylglycerol-serine O-phosphatidyltransferase (EC 2.7.8.8), encoded by ACT75_RS04390.
- 2 H+ + Dianteisoheptadecanoylphosphatidylserine <-> CO2 + Dianteisoheptadecanoylphosphatidylethanolamine in the cytosol. anteisoheptadecanoyl-phosphatidylserine decarboxylase (EC 4.1.1.65), encoded by ACT75_RS05805.
- Glycerol-3-phosphate + CDP-1,2-dianteisoheptadecanoylglycerol <-> CMP + Dianteisoheptadecanoylphosphatidylglycerophosphate in the cytosol. anteisoheptadecanoyl-CDPdiacylglycerol:sn-glycerol-3-phosphate 3-phosphatidyltransferase (EC 2.7.8.5), encoded by ACT75_RS02555 and ACT75_RS04665.
- H2O + Dianteisoheptadecanoylphosphatidylglycerophosphate -> Phosphate + H+ + Dianteisoheptadecanoylphosphatidylglycerol in the cytosol. anteisoheptadecanoyl-Phosphatidylglycerophosphate phosphohydrolase (EC 3.1.3.27), encoded by ACT75_RS10995 or ACT75_RS10205.
- Glycerol-3-phosphate + fa12coa -> CoA + 1-anteisoheptadecanoyl-sn-glycerol 3-phosphate in the cytosol. anteisoheptadecanoyl-glycerol-3-phosphate O-acyltransferase (EC 2.3.1.15), encoded by ACT75_RS04335 or (ACT75_RS03320 and ACT75_RS05845).
- CoA + 2 H+ + 12-methyl-tetra-decanoyl-ACP <-> fa4coa + ACP in the cytosol. 12-methyl-tetra-decanoyl-ACP:[acyl-carrier-protein] transferase (EC 2.3.1.0), encoded by ACT75_RS05855.
- Glycerol-3-phosphate + fa4coa -> CoA + 1-anteisopentadecanoyl-sn-glycerol 3-phosphate in the cytosol. anteisopentadecanoyl-glycerol-3-phosphate O-acyltransferase (EC 2.3.1.15), encoded by ACT75_RS04335 or (ACT75_RS03320 and ACT75_RS05845).
- fa4coa + 1-anteisopentadecanoyl-sn-glycerol 3-phosphate -> CoA + H+ + 1,2-dianteisopentadecanoyl-sn-glycerol 3-phosphate in the cytosol. anteisopentadecanoyl-1-acylglycerol-3-phosphate O-acyltransferase (EC 2.3.1.51), encoded by ACT75_RS02985 and ACT75_RS04660.
- CTP + 1,2-dianteisopentadecanoyl-sn-glycerol 3-phosphate <-> PPi + H+ + CDP-1,2-dianteisopentadecanoylglycerol in the cytosol. anteisopentadecanoyl-phosphatidate cytidylyltransferase (EC 2.7.7.41), encoded by ACT75_RS04655 and ACT75_RS04715.
- L-Serine + CDP-1,2-dianteisopentadecanoylglycerol -> CMP + 2 H+ + Dianteisopentadecanoylphosphatidylserine in the cytosol. anteisopentadecanoyl-CDPdiacylglycerol-serine O-phosphatidyltransferase (EC 2.7.8.8), encoded by ACT75_RS04390.
- 2 H+ + Dianteisopentadecanoylphosphatidylserine <-> CO2 + Dianteisopentadecanoylphosphatidylethanolamine in the cytosol. anteisopentadecanoyl-phosphatidylserine decarboxylase (EC 4.1.1.65), encoded by ACT75_RS05805.
- Glycerol-3-phosphate + CDP-1,2-dianteisopentadecanoylglycerol <-> CMP + Dianteisopentadecanoylphosphatidylglycerophosphate in the cytosol. anteisopentadecanoyl-CDPdiacylglycerol:sn-glycerol-3-phosphate 3-phosphatidyltransferase (EC 2.7.8.5), encoded by ACT75_RS02555 and ACT75_RS04665.
- H2O + Dianteisopentadecanoylphosphatidylglycerophosphate -> Phosphate + H+ + Dianteisopentadecanoylphosphatidylglycerol in the cytosol. anteisopentadecanoyl-Phosphatidylglycerophosphate phosphohydrolase (EC 3.1.3.27), encoded by ACT75_RS10995 or ACT75_RS10205.
- ATP + 1,2-Dianteisopentadecanoyl-sn-glycerol <-> ADP + 1,2-dianteisopentadecanoyl-sn-glycerol 3-phosphate in the cytosol. anteisopentadecanoyl-Diacylglycerol kinase (EC 2.7.1.107), encoded by ACT75_RS05325.
- CoA + 2 H+ + 12-methyl-tridecanoyl-ACP <-> fa1coa + ACP in the cytosol. 12-methyl-tridecanoyl-ACP:[acyl-carrier-protein] transferase (EC 2.3.1.0), encoded by ACT75_RS05855.
- fa1coa + 1-isotetradecanoyl-sn-glycerol 3-phosphate -> CoA + H+ + 1,2-diisotetradecanoyl-sn-glycerol 3-phosphate in the cytosol. isotetradecanoyl-1-acylglycerol-3-phosphate O-acyltransferase (EC 2.3.1.51), encoded by ACT75_RS02985 and ACT75_RS04660.
- CTP + 1,2-diisotetradecanoyl-sn-glycerol 3-phosphate <-> PPi + H+ + CDP-1,2-diisotetradecanoylglycerol in the cytosol. isotetradecanoyl-phosphatidate cytidylyltransferase (EC 2.7.7.41), encoded by ACT75_RS04655 and ACT75_RS04715.
- L-Serine + CDP-1,2-diisotetradecanoylglycerol -> CMP + 2 H+ + Diisotetradecanoylphosphatidylserine in the cytosol. isotetradecanoyl-CDPdiacylglycerol-serine O-phosphatidyltransferase (EC 2.7.8.8), encoded by ACT75_RS04390.
- 2 H+ + Diisotetradecanoylphosphatidylserine <-> CO2 + Diisotetradecanoylphosphatidylethanolamine in the cytosol. isotetradecanoyl-phosphatidylserine decarboxylase (EC 4.1.1.65), encoded by ACT75_RS05805.
- Glycerol-3-phosphate + CDP-1,2-diisotetradecanoylglycerol <-> CMP + Diisotetradecanoylphosphatidylglycerophosphate in the cytosol. isotetradecanoyl-CDPdiacylglycerol:sn-glycerol-3-phosphate 3-phosphatidyltransferase (EC 2.7.8.5), encoded by ACT75_RS02555 and ACT75_RS04665.
- H2O + Diisotetradecanoylphosphatidylglycerophosphate -> Phosphate + H+ + Diisotetradecanoylphosphatidylglycerol in the cytosol. isotetradecanoyl-Phosphatidylglycerophosphate phosphohydrolase (EC 3.1.3.27), encoded by ACT75_RS10995 or ACT75_RS10205.
- ATP + 1,2-Diisotetradecanoyl-sn-glycerol <-> ADP + 1,2-diisotetradecanoyl-sn-glycerol 3-phosphate in the cytosol. isotetradecanoyl-Diacylglycerol kinase (EC 2.7.1.107), encoded by ACT75_RS05325.
- Glycerol-3-phosphate + fa1coa -> CoA + 1-isotetradecanoyl-sn-glycerol 3-phosphate in the cytosol. isotetradecanoyl-glycerol-3-phosphate O-acyltransferase (EC 2.3.1.15), encoded by ACT75_RS04335 or (ACT75_RS03320 and ACT75_RS05845).
- CoA + 2 H+ + 15-methyl-hexa-decanoyl-ACP <-> fa11coa + ACP in the cytosol. 15-methyl-hexa-decanoyl-ACP:[acyl-carrier-protein] transferase (EC 2.3.1.0), encoded by ACT75_RS05855.
- Glycerol-3-phosphate + fa11coa -> CoA + 1-isoheptadecanoyl-sn-glycerol 3-phosphate in the cytosol. isoheptadecanoyl-glycerol-3-phosphate O-acyltransferase (EC 2.3.1.15), encoded by ACT75_RS04335 or (ACT75_RS03320 and ACT75_RS05845).
- fa11coa + 1-isoheptadecanoyl-sn-glycerol 3-phosphate -> CoA + H+ + 1,2-diisoheptadecanoyl-sn-glycerol 3-phosphate in the cytosol. isoheptadecanoyl-1-acylglycerol-3-phosphate O-acyltransferase (EC 2.3.1.51), encoded by ACT75_RS02985 and ACT75_RS04660.
- ATP + 1,2-Diisoheptadecanoyl-sn-glycerol <-> ADP + 1,2-diisoheptadecanoyl-sn-glycerol 3-phosphate in the cytosol. isoheptadecanoyl-Diacylglycerol kinase (EC 2.7.1.107), encoded by ACT75_RS05325.
- CTP + 1,2-diisoheptadecanoyl-sn-glycerol 3-phosphate <-> PPi + H+ + CDP-1,2-diisoheptadecanoylglycerol in the cytosol. isoheptadecanoyl-phosphatidate cytidylyltransferase (EC 2.7.7.41), encoded by ACT75_RS04655 and ACT75_RS04715.
- L-Serine + CDP-1,2-diisoheptadecanoylglycerol -> CMP + 2 H+ + Diisoheptadecanoylphosphatidylserine in the cytosol. isoheptadecanoyl-CDPdiacylglycerol-serine O-phosphatidyltransferase (EC 2.7.8.8), encoded by ACT75_RS04390.
- 2 H+ + Diisoheptadecanoylphosphatidylserine <-> CO2 + Diisoheptadecanoylphosphatidylethanolamine in the cytosol. isoheptadecanoyl-phosphatidylserine decarboxylase (EC 4.1.1.65), encoded by ACT75_RS05805.
- Glycerol-3-phosphate + CDP-1,2-diisoheptadecanoylglycerol <-> CMP + Diisoheptadecanoylphosphatidylglycerophosphate in the cytosol. isoheptadecanoyl-CDPdiacylglycerol:sn-glycerol-3-phosphate 3-phosphatidyltransferase (EC 2.7.8.5), encoded by ACT75_RS02555 and ACT75_RS04665.
- H2O + Diisoheptadecanoylphosphatidylglycerophosphate -> Phosphate + H+ + Diisoheptadecanoylphosphatidylglycerol in the cytosol. isoheptadecanoyl-Phosphatidylglycerophosphate phosphohydrolase (EC 3.1.3.27), encoded by ACT75_RS10995 or ACT75_RS10205.
- Isovaleryl-CoA + ACP <-> CoA + H+ + isovaleryl-ACP in the cytosol. 3-methylbutanoyl-CoA:[acyl-carrier-protein] transferase (EC 2.3.1.0), encoded by ACT75_RS05855.
- Malonyl-acyl-carrierprotein- + isovaleryl-ACP -> CO2 + ACP + 5-methyl-3-oxo-hexanoyl-ACP in the cytosol. 3-methylbutanoyl-ACP:malonyl-[acyl-carrier-protein] C-acyltransferase (decarboxylating) (EC 2.3.1.0), encoded by ACT75_RS05850.
- NADPH + H+ + 5-methyl-3-oxo-hexanoyl-ACP <-> NADP + 5-methyl-3-hydroxy-hexanoyl-ACP in the cytosol. 5-methyl-3-oxo-hexanoyl-ACP:NADP+ oxidoreductase (EC 1.1.1.0), encoded by ACT75_RS05860.
- 5-methyl-3-hydroxy-hexanoyl-ACP -> H2O + 5-methyl-trans-hex-2-enoyl-ACP in the cytosol. 5-methyl-3-hydroxy-hexanoyl-ACP hydro-lyase (EC 4.2.1.0), no gene assigned.
- NADH + H+ + 5-methyl-trans-hex-2-enoyl-ACP -> NAD + 5-methyl-hexanoyl-ACP in the cytosol. 5-methyl-trans-hex-2-enoyl-ACP:NAD+ oxidoreductase (A-specific) (EC 1.3.1.0), encoded by ACT75_RS02290.
- Malonyl-acyl-carrierprotein- + 5-methyl-hexanoyl-ACP -> CO2 + ACP + 7-methyl-3-oxo-octanoyl-ACP in the cytosol. 5-methyl-hexanoyl-ACP:malonyl-[acyl-carrier-protein] C-acyltransferase (decarboxylating) (EC 2.3.1.0), encoded by ACT75_RS05850.
- NADPH + H+ + 7-methyl-3-oxo-octanoyl-ACP <-> NADP + 7-methyl-3-hydroxy-octanoyl-ACP in the cytosol. 7-methyl-3-oxo-octanoyl-ACP:NADP+ oxidoreductase (EC 1.1.1.0), encoded by ACT75_RS05860.
- 7-methyl-3-hydroxy-octanoyl-ACP -> H2O + 7-methyl-trans-oct-2-enoyl-ACP in the cytosol. 7-methyl-3-hydroxy-octanoyl-ACP hydro-lyase (EC 4.2.1.0), no gene assigned.
- NADH + H+ + 7-methyl-trans-oct-2-enoyl-ACP -> NAD + 7-methyl-octanoyl-ACP in the cytosol. 7-methyl-trans-oct-2-enoyl-ACP:NAD+ oxidoreductase (A-specific) (EC 1.3.1.0), encoded by ACT75_RS02290.
- Malonyl-acyl-carrierprotein- + 7-methyl-octanoyl-ACP -> CO2 + ACP + 9-methyl-3-oxo-decanoyl-ACP in the cytosol. 7-methyl-octanoyl-ACP:malonyl-[acyl-carrier-protein] C-acyltransferase (decarboxylating) (EC 2.3.1.0), encoded by ACT75_RS05850.
- NADPH + H+ + 9-methyl-3-oxo-decanoyl-ACP <-> NADP + 9-methyl-3-hydroxy-decanoyl-ACP in the cytosol. 9-methyl-3-oxo-decanoyl-ACP:NADP+ oxidoreductase (EC 1.1.1.0), encoded by ACT75_RS05860.
- 9-methyl-3-hydroxy-decanoyl-ACP -> H2O + 9-methyl-trans-dec-2-enoyl-ACP in the cytosol. 9-methyl-3-hydroxy-decanoyl-ACP hydro-lyase (EC 4.2.1.0), no gene assigned.
- NADH + H+ + 9-methyl-trans-dec-2-enoyl-ACP -> NAD + 9-methyl-decanoyl-ACP in the cytosol. 9-methyl-trans-dec-2-enoyl-ACP:NAD+ oxidoreductase (A-specific) (EC 1.3.1.0), encoded by ACT75_RS02290.
- Malonyl-acyl-carrierprotein- + 9-methyl-decanoyl-ACP -> CO2 + ACP + 11-methyl-3-oxo-dodecanoyl-ACP in the cytosol. 9-methyl-decanoyl-ACP:malonyl-[acyl-carrier-protein] C-acyltransferase (decarboxylating) (EC 2.3.1.0), encoded by ACT75_RS05850.
- NADPH + H+ + 11-methyl-3-oxo-dodecanoyl-ACP <-> NADP + 11-methyl-3-hydroxy-dodecanoyl-ACP in the cytosol. 11-methyl-3-oxo-dodecanoyl-ACP:NADP+ oxidoreductase (EC 1.1.1.0), encoded by ACT75_RS05860.
- 11-methyl-3-hydroxy-dodecanoyl-ACP -> H2O + 11-methyl-trans-dodec-2-enoyl-ACP in the cytosol. 11-methyl-3-hydroxy-dodecanoyl-ACP hydro-lyase (EC 4.2.1.0), no gene assigned.
- NADH + H+ + 11-methyl-trans-dodec-2-enoyl-ACP -> NAD + 11-methyl-dodecanoyl-ACP in the cytosol. 11-methyl-trans-dodec-2-enoyl-ACP:NAD+ oxidoreductase (A-specific) (EC 1.3.1.0), encoded by ACT75_RS02290.
- Malonyl-acyl-carrierprotein- + 11-methyl-dodecanoyl-ACP -> CO2 + ACP + 13-methyl-3-oxo-tetra-decanoyl-ACP in the cytosol. 11-methyl-dodecanoyl-ACP:malonyl-[acyl-carrier-protein] C-acyltransferase (decarboxylating) (EC 2.3.1.0), encoded by ACT75_RS05850.
- NADPH + H+ + 13-methyl-3-oxo-tetra-decanoyl-ACP <-> NADP + 13-methyl-3-hydroxy-tetra-decanoyl-ACP in the cytosol. 13-methyl-3-oxo-tetra-decanoyl-ACP:NADP+ oxidoreductase (EC 1.1.1.0), encoded by ACT75_RS05860.
- 13-methyl-3-hydroxy-tetra-decanoyl-ACP -> H2O + 13-methyl-trans-tetra-dec-2-enoyl-ACP in the cytosol. 13-methyl-3-hydroxy-tetra-decanoyl-ACP hydro-lyase (EC 4.2.1.0), no gene assigned.
- NADH + H+ + 13-methyl-trans-tetra-dec-2-enoyl-ACP -> NAD + 13-methyl-tetra-decanoyl-ACP in the cytosol. 13-methyl-trans-tetra-dec-2-enoyl-ACP:NAD+ oxidoreductase (A-specific) (EC 1.3.1.0), encoded by ACT75_RS02290.
- Malonyl-acyl-carrierprotein- + 13-methyl-tetra-decanoyl-ACP -> CO2 + ACP + 15-methyl-3-oxo-hexa-decanoyl-ACP in the cytosol. 13-methyl-tetra-decanoyl-ACP:malonyl-[acyl-carrier-protein] C-acyltransferase (decarboxylating) (EC 2.3.1.0), encoded by ACT75_RS05850.